ModelinRefCondition_C04051 (SystemsBioinformatics/cbmpy): Sulfolipid Biosynthesis
Organism: an organism or community that the file does not name
10 reactions.
The model file names no subsystems; reactions are grouped by the subsystem or pathway that their identifiers have in BiGG, VMH, KEGG or MetaCyc, so a group may be only a fragment of its pathway.

- H+ + UDPglucose + Sulfite → H2O + UDP-6-sulfoquinovose in the cytosol. UDP-6-sulfo-6-deoxyglucose sulfohydrolase (EC 3.13.1.1), no gene assigned.
- H2O + 1,2-Diacyl-sn-glycerol (dioctadec-9-12-dienoyl, n-C18_2) + UDP-6-sulfoquinovose → H+ + UDP + Sulfoquinovosyldiacylglycerol (n-C18_2) in the cytosol. sulfoquinovosyltransferase  (n-C18_2), no gene assigned.
- H2O + 1,2-Diacyl-sn-glycerol (dioctadecanoyl, n-C18_0) + UDP-6-sulfoquinovose → H+ + UDP + Sulfoquinovosyldiacylglycerol (n-C18_0) in the cytosol. sulfoquinovosyltransferase  (n-C18_0), no gene assigned.
- H2O + 1,2-Diacyl-sn-glycerol (dioctadec-9-enoyl, n-C18_1) + UDP-6-sulfoquinovose → H+ + UDP + Sulfoquinovosyldiacylglycerol (n-C18_1) in the cytosol. sulfoquinovosyltransferase  (n-C18_1), no gene assigned.
- H2O + 1,2-Diacyl-sn-glycerol (dioctadec-6-9-12-15-tetraenoyl, n-C18_4) + UDP-6-sulfoquinovose → H+ + UDP + Sulfoquinovosyldiacylglycerol (n-C18_4) in the cytosol. sulfoquinovosyltransferase  (n-C18_4), no gene assigned.
- H2O + 1,2-Diacyl-sn-glycerol (dioctadec-9-12-15-trienoyl, n-C18_3) + UDP-6-sulfoquinovose → H+ + UDP + Sulfoquinovosyldiacylglycerol (n-C18_3) in the cytosol. sulfoquinovosyltransferase  (n-C18_3), no gene assigned.
- H2O + 1,2-Diacyl-sn-glycerol (dihexadec-9-enoyl, n-C16_1) + UDP-6-sulfoquinovose → H+ + UDP + Sulfoquinovosyldiacylglycerol (n-C16_1) in the cytosol. sulfoquinovosyltransferase  (n-C16_1), no gene assigned.
- H2O + 1,2-Diacyl-sn-glycerol (dihexadecanoyl, n-C16_0) + UDP-6-sulfoquinovose → H+ + UDP + Sulfoquinovosyldiacylglycerol (n-C16_0) in the cytosol. sulfoquinovosyltransferase  (n-C16_0), no gene assigned.
- H2O + 1,2-Diacyl-sn-glycerol (dioctadec-11-enoyl, n-C18_1) + UDP-6-sulfoquinovose → H+ + UDP + Sulfoquinovosyldiacylglycerol (n-C18_1) in the cytosol. sulfoquinovosyltransferase  (n-C18_1), no gene assigned.
- H2O + 1,2-Diacyl-sn-glycerol (dioctadec-6-9-12-trienoyl, n-C18_3) + UDP-6-sulfoquinovose → H+ + UDP + Sulfoquinovosyldiacylglycerol (n-C18_3) in the cytosol. sulfoquinovosyltransferase  (n-C18_3), no gene assigned.